727.972 (emmamglass/PATHGENN): Lipopolysaccharide biosynthesis
Organism: Haemophilus influenzae
21 reactions and 23 genes.
The model file names no subsystems; reactions are grouped by the subsystem or pathway that their identifiers have in BiGG, VMH, KEGG or MetaCyc, so a group may be only a fragment of its pathway.
The model names genes by KEGG entries, such as hif:HIBPF_15740. These are probably homologs, not this organism's own genes.

1. Udp-2,3-Diacylglucosamine Pyrophosphatase, EC 3.6.1.54
   UDP-2,3-bis(3-hydroxytetradecanoyl)glucosamine + H2O → Lipid X + 2 H+ + UMP  (cytosol)
   Genes: hif:HIBPF_15740

2. Udp-2,3-Bis(3-Hydroxytetradecanoyl)Glucosamine:2,3-Bis-(3-Hydroxytetradecanoyl)-Alpha-D-Glucosaminyl-1-Phosphate 2,3-Bis(3-Hydroxytetradecanoyl)-Glucosaminyltransferase, EC 2.4.1.182
   UDP-2,3-bis(3-hydroxytetradecanoyl)glucosamine + Lipid X ⇌ Lipid A disaccharide + UDP  (cytosol)
   Genes: hif:HIBPF_12060 or bacc:BRDCF_p905

3. Lipid-A 4'-Kinase, EC 2.7.1.130
   ATP + Lipid A disaccharide ⇌ ADP + H+ + Lipid IV(A)  (cytosol)
   Genes: hip:CGSHiEE_03005

4. Cmp-3-Deoxy-D-Manno-Oct-2-Ulosonate:Lipid Iva 3-Deoxy-D-Manno-Oct-2-Ulosonate Transferase, EC 2.4.99.12
   Lipid IV(A) + CMP-KDO ⇌ KDO-lipid IV(A) + CMP + H+  (cytosol)
   Genes: hif:HIBPF_16270 or hhl:Halha_2401 or hor:Hore_18890

5. Atp:(Kdo)-Lipid Iva 3-Deoxy-Alpha-D-Manno-Oct-2-Ulopyranose 4-Phosphotransferase, EC 2.7.1.166
   KDO-lipid IV(A) + ATP ⇌ 4-O-Phospho-alpha-Kdo-(2->6)-lipid IVA + ADP + H+  (cytosol)
   Genes: hiu:HIB_03190

6. Cmp-3-Deoxy-D-Manno-Oct-2-Ulosonate:(Kdo)-Lipid Iva 3-Deoxy-D-Manno-Oct-2-Ulosonate Transferase, EC 2.4.99.13
   CMP-KDO + KDO-lipid IV(A) ⇌ kdo2-lipid iva + CMP + H+  (cytosol)
   Genes: hif:HIBPF_16270 or hhl:Halha_2401 or hor:Hore_18890

7. LAUROYLACYLTRAN-RXN, EC 2.3.1.-, 2.3.1.241
   kdo2-lipid iva + Dodecanoyl-ACP ⇌ Lauroyl-KDO2-lipid IV(A) + ACP  (cytosol)
   Genes: hiq:CGSHiGG_00325

8. Endotoxin Synthesis (myristoyl transferase), EC 2.3.1.-
   kdo2-lipid a + ACP ⇌ Lauroyl-KDO2-lipid IV(A) + Myristoyl-ACP  (cytosol)
   Genes: btrh:F543_17070 or hiz:R2866_0389

9. (R)-3-Hydroxytetradecanoly-[Acyl-Carrier-Protein]:Udp-N-Acetyl-Glucosamine 3-O-(3-Hydroxytetradecanoyl)Transferase, EC 2.3.1.129
   UDP-N-acetylglucosamine + HMA + H+ ⇌ UDP-3-O-(beta-hydroxymyristoyl)-N-acetylglucosamine + ACP  (cytosol)
   Genes: hin:HI1061

10. LpxC deacetylase, EC 3.5.1.108
   H2O + UDP-3-O-(beta-hydroxymyristoyl)-N-acetylglucosamine ⇌ Acetate + UDP-3-O-(beta-hydroxymyristoyl)-D-glucosamine  (cytosol)
   Genes: hiz:R2866_1257

11. (3R)-3-Hydroxymyristoyl-[Acyl-Carrier Protein]:Udp-3-O-[(3R)-3-Hydroxymyristoyl]-Alpha-D-Glucosamine N-Acetyltransferase, EC 2.3.1.191
   UDP-2,3-bis(3-hydroxytetradecanoyl)glucosamine + ACP ⇌ UDP-3-O-(beta-hydroxymyristoyl)-D-glucosamine + HMA  (cytosol)
   Genes: hit:NTHI1082

12. sedoheptulose 7-phosphate isomerase, EC 5.3.1.28
   Sedoheptulose7-phosphate ⇌ D-Glycero-D-manno-heptose7-phosphate  (cytosol)
   Genes: hit:NTHI1959 or hiu:HIB_13370

13. D-glycero-D-manno-heptose 7-phosphate kinase, EC 2.7.1.167
   ATP + D-Glycero-D-manno-heptose7-phosphate ⇌ D-Glycero-D-manno-heptose1-7-bisphosphate + ADP + H+  (cytosol)
   Genes: hic:NTHIC486_01179

14. D-Glycero-Beta-D-Manno-Heptose 1,7-Bisphosphate 7-Phosphohydrolase, EC 3.1.3.82
   H2O + D-Glycero-D-manno-heptose1-7-bisphosphate ⇌ Phosphate + D-Glycero-D-manno-heptose1-phosphate  (cytosol)
   Genes: hiz:R2866_1675

15. D-glycero-D-manno-hepose 1-phosphate adenyltransferase, EC 2.7.7.70
   D-Glycero-D-manno-heptose1-phosphate + ATP → ADP-D-glycero-D-manno-heptose + PPi  (cytosol)
   Genes: hic:NTHIC486_01179

16. ADP-D-glycero-D-manno-heptose 6-epimerase, EC 5.1.3.20
   ADP-D-glycero-D-manno-heptose ⇌ ADP-L-glycero-D-manno-heptose  (cytosol)
   Genes: hiq:CGSHiGG_09225

17. D-glycero-alpha-D-manno-heptose 7-phosphate aldose-ketose-isomerase, EC 5.3.1.28
   Sedoheptulose7-phosphate ⇌ (5R)-5-[(1R)-1-hydroxy-2-(phosphonatooxy)ethyl]-alpha-D-lyxopyranose  (cytosol)
   Genes: hit:NTHI1959 or hiu:HIB_13370

18. 2-Dehydro-3-deoxy-D-octonate-8-phosphate, EC 2.5.1.55, 4.1.2.16
   D-Arabinose5-phosphate + H2O + Phosphoenolpyruvate → 3-Deoxy-D-manno-octulosonate8-phosphate + Phosphate  (cytosol)
   Genes: hin:HI1557

19. 3-Deoxy-Manno-Octulosonate-8-Phosphatase, EC 3.1.3.45
   H2O + 3-Deoxy-D-manno-octulosonate8-phosphate → Phosphate + KDO  (cytosol)
   Genes: era:ERE_05920 or hip:CGSHiEE_03665

20. CTP:3-deoxy-D-manno-octulosonate cytidylyltransferase, EC 2.7.7.38
   KDO + CTP → CMP-KDO + PPi + H+  (cytosol)
   Genes: hit:NTHI0068

21. D-Glycero-Alpha-D-Manno-Heptose 1,7-Bisphosphate 7-Phosphohydrolase, EC 3.1.3.83
   (5R)-5-[(1R)-1-hydroxy-2-(phosphonatooxy)ethyl]-1-O-phosphonato-alpha-D-lyxopyranose + H2O ⇌ 1-O-phosphonato-D-glycero-alpha-D-manno-heptopyranose + Phosphate  (cytosol)
   Genes: hiz:R2866_1675

Genes: hit:NTHI0068, hif:HIBPF_15740, hiu:HIB_03190, hit:NTHI1959, hiu:HIB_13370, hin:HI1061, hif:HIBPF_12060, bacc:BRDCF_p905, hit:NTHI1082, btrh:F543_17070, hiz:R2866_0389, hic:NTHIC486_01179, hin:HI1557, hiq:CGSHiGG_09225, hiq:CGSHiGG_00325, hiz:R2866_1257, era:ERE_05920, hip:CGSHiEE_03665, hif:HIBPF_16270, hhl:Halha_2401, hor:Hore_18890, hiz:R2866_1675, hip:CGSHiEE_03005